AGORA 1.03 Coprococcus catus GD/7, a genome-scale metabolic model of Coprococcus catus GD/7: subsystems with one or two reactions

Ascorbate and aldarate metabolism
- L-ascorbate-6-phosphate + H2O => 3-keto-L-gulonate-6-phosphate + H+ in the cytosol. L-ascorbate 6-phosphate lactonase (EC 3.1.1, 3.1.1.-), encoded by g.3102.peg.890.
- D-Galactarate => 5-Dehydro-4-deoxy-D-glucarate + H2O in the cytosol. galactarate dehydratase (EC 4.2.1.42), encoded by g.3102.peg.1245 or g.3102.peg.1143 or g.3102.peg.2699.

Biotin metabolism
- Holocarboxylase (biotin covalent bound to Lys residue of apoC) + ATP + Bicarbonate => ADP + Carboxybiotin-carboxyl-carrier protein + H+ + phosphate in the cytosol. biotin-carboxyl-carrier-protein:carbon-dioxide ligase (ADP-forming), encoded by unknown gene and g.3102.peg.654 and g.3102.peg.1471 and g.3102.peg.1623.
- Biocytin + H2O => Biotin + L-lysinium(1+) in the cytosol. Biotinidase (Biotin) (EC 3.5.1.12), encoded by g.3102.peg.1349 or g.3102.peg.203 or g.3102.peg.2090 or g.3102.peg.2161.

Benzoate degradation
- 2-Carboxy-2,5-dihydro-5-oxofuran-2-acetate + H+ => 5-Oxo-4,5-dihydrofuran-2-acetate + CO2 in the cytosol. 4-carboxymuconolactone decarboxylase (EC 4.1.1.44), encoded by g.3102.peg.3007 or g.3102.peg.3031 or g.3102.peg.3245 or g.3102.peg.3016.
- cis,cis-Muconate + H+ <=> mucolactone in the cytosol. muconate cycloisomerase (EC 5.5.1.1), encoded by g.3102.peg.2356.

Nucleotide sugar metabolism
- dTTP + D-Glucose 1-phosphate + H+ => dTDP-glucose(2-) + Diphosphate in the cytosol. Glucose-1-Phosphate Thymidylyltransferase (EC 2.7.7.24), encoded by g.3102.peg.1146.
- dTDP-glucose(2-) => dTDP-4-dehydro-6-deoxy-alpha-D-glucose(2-) + H2O in the cytosol. DTDPglucose 4, 6-Dehydratase (EC 4.2.1.46), encoded by g.3102.peg.2699 or g.3102.peg.1245 or g.3102.peg.1143.

tRNA Charging
- L-Glutamyl-tRNA(Glu) + H+ + NADPH => L-Glutamate 1-semialdehyde + NADP+ + tRNA (Glu) in the cytosol. glutamyl-tRNA reductase (EC 1.2.1.70), encoded by g.3102.peg.2972.
- ATP + L-glutamate(1-) + tRNA (Glu) => AMP + L-Glutamyl-tRNA(Glu) + Diphosphate in the cytosol. Glutamyl-tRNA synthetase (EC 6.1.1, 6.1.1.17, 6.1.1.24), encoded by g.3102.peg.2486.

Tetrahydrobiopterin metabolism
- GTP + H2O => 7,8-dihydroneopterin 3-triphosphate(4-) + Formate + H+ in the cytosol. GTP Cyclohydrolase I (EC 3.5.4.16), encoded by 717962.3.peg.1912.

Miscellaneous
- CO2 + H2O <=> H+ + Bicarbonate in the cytosol. Carboxylic Acid Dissociation, encoded by g.3102.peg.2776.
- H2O + triphosphate(5-) => H+ + phosphate + Diphosphate in the cytosol. Inorganic Triphosphatase (EC 3.6.1.25), no gene assigned.

Squalene and cholesterol synthesis
- 2 H+ + Hydroxymethylglutaryl-CoA + 2 NADH => CoA + (R)-mevalonate + 2 NAD+ in the cytosol. Hydroxymethylglutaryl CoA reductase (ir), encoded by g.3102.peg.1561.
- Isopentenyl diphosphate <=> Dimethylallyl diphosphate in the cytosol. Isopentenyl-Diphosphate D-Isomerase (EC 5.3.3.2), encoded by g.3102.peg.2022.

Biosynthesis of siderophore group nonribosomal peptides
- H2O + Isochorismate => 2,3-Dihydro-2,3-dihydroxybenzoate + pyruvate in the cytosol. isochorismatase (EC 3.3.2.1), encoded by g.3102.peg.2875.

Lipopolysaccharide biosynthesis
- CTP + 3-Deoxy-D-manno-2-octulosonate => CMP-3-deoxy-D-manno-octulosonate + Diphosphate in the cytosol. 3-deoxy-manno-octulosonate cytidylyltransferase (EC 2.7.7.38), encoded by g.3102.peg.2085.
- dTDP-4-dehydro-6-deoxy-L-mannose(2-) + H+ + NADPH <=> dTDP-L-rhamnose + NADP+ in the cytosol. dTDP-4-dehydrorhamnose reductase, reversible, encoded by (g.3102.peg.1483 or g.3102.peg.1289) or (g.3102.peg.1289 or g.3102.peg.1483).

Taurine and hypotaurine metabolism
- L-cysteate(1-) + H+ => CO2 + Taurine in the cytosol. 3-Sulfoalanine Carboxy-Lyase (EC 4.1.1.15, 4.1.1.29), encoded by g.3102.peg.567 or g.3102.peg.2895.

Nitrogen metabolism
- 16 ATP + 8 Reduced ferredoxin + 16 H2O + 2 Nitrogen => 16 ADP + 8 Oxidized ferredoxin + 2 Hydrogen + 12 H+ + 4 Ammonium + 16 phosphate in the cytosol. Nitrogenase, encoded by g.3102.peg.1968.

Oxidative phosphorylation
- H2O + Diphosphate => H+ + 2 phosphate in the cytosol. Inorganic Diphosphatase (EC 3.6.1.1), encoded by g.3102.peg.282 or g.3102.peg.411.

Vitamin A metabolism
- NAD+ + All-trans-Retinol <=> H+ + NADH + All-trans-Retinal in the cytosol. Retinol Dehydrogenase (All-Trans) (EC 1.1.1.1, 1.1.1.105), encoded by g.3102.peg.1165 or g.3102.peg.1432.

Carbon fixation in photosynthetic organisms
- H2O + Sedoheptulose 1,7-bisphosphate => phosphate + Sedoheptulose 7-phosphate in the cytosol. Sedoheptulose 1,7-bisphosphate 1-phosphohydrolase, encoded by g.3102.peg.2008.

Selenoamino acid metabolism
- H2O + Se-Adenosylselenohomocysteine => Adenosine + Selenohomocysteine in the cytosol. Se-Adenosylselenohomocysteine Hydrolase (EC 3.3.1.1), encoded by g.3102.peg.2875.
- ATP + H2O + Selenide => AMP + phosphate + Selenophosphate in the cytosol. Selenophosphate Synthase (EC 2.7.9.3), encoded by g.3102.peg.644.

Naphthalene degradation
- Naphthyl-2-methyl-succinic acid + Succinyl-CoA <=> Naphthyl-2-methyl-succinyl-CoA + Succinate in the cytosol. Acetyl-CoA:acetoacetyl-CoA transferase, alpha subunit (EC 2.8.3.8), encoded by (g.3102.peg.1372 or g.3102.peg.14 or g.3102.peg.594) and unknown gene.

ROS detoxification
- Hydrogen peroxide + Reduced thioredoxin => 2 H2O + Oxidized thioredoxin in the cytosol. hydrogen peroxide reductase (thioredoxin) (EC 1.11.1.15, 1.11.1.16), encoded by g.3102.peg.3286 or g.3102.peg.1069.

Sulfur metabolism
- H+ + NADPH + Oxidized thioredoxin <=> NADP+ + Reduced thioredoxin in the cytosol. Thioredoxin reductase (EC 1.8.1.9), encoded by g.3102.peg.1257 or g.3102.peg.1873.
- 2 Reduced glutathione + thiosulfate(2-) <=> Oxidized glutathione + Hydrogen sulfide + Sulfite in the cytosol. Thiosulfate thiol sulfurtransferase, encoded by g.3102.peg.2557 or g.3102.peg.1408 or g.3102.peg.798.

Bile acid synthesis
- NAD+ + 5beta-cholestane-3alpha,7alpha,26-triol <=> H+ + NADH + 3alpha,7alpha-dihydroxy-5beta-cholestan-26-al in the cytosol. Alcohol Dehydrogenase Bile Acid Biosynthesis, encoded by g.3102.peg.1165 or g.3102.peg.1432.